NAD metabolism in Escherichia coli P0299917 2
Subsystem of AGORA2 Escherichia coli P0299917 2, a genome-scale metabolic model of Escherichia coli P0299917 2, version 2.01. It holds 18 reactions and 16 genes.

1. L-aspartate oxidase, EC 1.4.3.16
   L-aspartate + H2O + O2 => Hydrogen peroxide + Ammonium + Oxaloacetate  (cytosol)
   Genes: ECP02999172_RS14845

2. L-aspartate oxidase, EC 1.4.3.16
   L-aspartate + Fumarate => H+ + Iminoaspartate + Succinate  (cytosol)

3. quinolinate synthase, EC 4.1.99.-
   Dihydroxyacetone phosphate + Iminoaspartate => 2 H2O + phosphate + quinolinate(2-)  (cytosol)
   Genes: 1116048.3.783.peg

4. Nicotinate-Nucleotide Diphosphorylase (Carboxylating), EC 2.4.2.19
   2 H+ + 5-Phospho-alpha-D-ribose 1-diphosphate + quinolinate(2-) => CO2 + Nicotinate D-ribonucleotide + Diphosphate  (cytosol)
   Genes: 1116048.3.104.peg

5. Nicotinate-Nucleotide Adenylyltransferase, EC 2.7.7.1, 2.7.7.18
   ATP + H+ + Nicotinate D-ribonucleotide => Deamino-NAD+ + Diphosphate  (cytosol)
   Genes: 1116048.3.686_4.peg

6. NAD synthase (nh3), EC 6.3.1.5, 6.3.5.1
   ATP + Deamino-NAD+ + Ammonium => AMP + H+ + NAD+ + Diphosphate  (cytosol)
   Genes: 1116048.3.2079.peg

7. Nicotinate-nucleotide dimethylbenzimidazole phosphoribosyltransferase, EC 2.4.2.21
   5,6-Dimethylbenzimidazole + Nicotinate D-ribonucleotide => N1-(5-Phospho-alpha-D-ribosyl)-5,6-dimethylbenzimidazole + H+ + Nicotinate  (cytosol)
   Genes: ECP02999172_RS11925

8. NAPRTase, EC 2.4.2.11
   H+ + Nicotinate + 5-Phospho-alpha-D-ribose 1-diphosphate => Nicotinate D-ribonucleotide + Diphosphate  (cytosol)
   Genes: ECP02999172_RS05760

9. Nicotinate D-Ribonucleotide Phosphohydrolase, EC 3.1.3.-, 3.1.3.5
   H2O + Nicotinate D-ribonucleotide => Nicotinate D-ribonucleoside + phosphate  (cytosol)
   Genes: ECP02999172_RS02730

10. nucleotide phosphatase, EC 2.4.2.1
   H+ + Nicotinate + alpha-D-Ribose 1-phosphate <=> Nicotinate D-ribonucleoside + phosphate  (cytosol)
   Genes: ECP02999172_RS25240

11. L-aspartate oxidase, EC 1.4.3.16
   L-aspartate + O2 => Hydrogen peroxide + H+ + Iminoaspartate  (cytosol)
   Genes: 1116048.3.2908.peg

12. NAD Kinase, EC 2.7.1.23
   ATP + NAD+ => ADP + H+ + NADP+  (cytosol)
   Genes: ECP02999172_RS15060

13. NAD kinase (dTTP), EC 2.7.1.23
   dTTP + NAD+ => dTDP + H+ + NADP+  (cytosol)
   Genes: ECP02999172_RS15060

14. nicotinamide-nucleotide adenylyltransferase, EC 2.7.7.1, 2.7.7.18
   ATP + H+ + NMN => NAD+ + Diphosphate  (cytosol)
   Genes: ECP02999172_RS25270

15. NMN phosphatase, EC 3.1.3.2
   ADP + H+ + NMN => ATP + N-Ribosylnicotinamide  (cytosol)
   Genes: ECP02999172_RS25270

16. Purine-Nucleoside Phosphorylase, EC 2.4.2.-, 2.4.2.1
   phosphate + N-Ribosylnicotinamide <=> H+ + Nicotinamide + alpha-D-Ribose 1-phosphate  (cytosol)
   Genes: ECP02999172_RS25240

17. nicotinamidase, EC 3.5.1.19
   H2O + Nicotinamide => Nicotinate + Ammonium  (cytosol)
   Genes: ECP02999172_RS10815

18. NAD(P) transhydrogenase (B-specific), EC 1.6.1.1
   NAD+ + NADPH <=> NADH + NADP+  (cytosol)
   Genes: ECP02999172_RS22665 or ECP02999172_RS09935 or ECP02999172_RS09930

Genes: ECP02999172_RS14845, 1116048.3.2908.peg, ECP02999172_RS15060, 1116048.3.2079.peg, ECP02999172_RS05760, ECP02999172_RS25270, ECP02999172_RS10815, 1116048.3.686_4.peg, ECP02999172_RS11925, 1116048.3.104.peg, ECP02999172_RS25240, ECP02999172_RS02730, 1116048.3.783.peg, ECP02999172_RS22665, ECP02999172_RS09935, ECP02999172_RS09930